Pathway: Phenylalanine, tyrosine and tryptophan biosynthesis - Streptococcus sp. KHUD_013
KEGG pathway stkk00400
Organism: Streptococcus sp. KHUD_013
Derived from the reference map by orthology, which does not show that the pathway is active here.
Only part of this genome's gene assignments is listed here.
Class: Metabolism > Amino acid metabolism

Reactions:
2-Dehydro-3-deoxy-D-arabino-heptonate 7-phosphate => 3-Dehydroquinate. 2-Dehydro-3-deoxy-D-arabino-heptonate 7-phosphate <=> 3-Dehydroquinate + Orthophosphate (R03083, EC 4.2.3.4). Catalysed by 3-dehydroquinate synthase: aroB (ACOXXR_03740).
